Organism: Bos taurus
Category: Metabolic

Summary:
A triglyceride (TG, triacylglycerol, TAG, or triacylglyceride) is an ester derived from glycerol and three fatty acids. Triglycerides are the main constituents of body fat in humans and other animals, as well as vegetable fat. They are also present in the blood to enable the bidirectional transference of adipose fat and blood glucose from the liver, and are a major component of human skin oils (Wikipedia). De novo biosynthesis of triglycerides is also known as the phosphatidic acid pathway, and it is mainly associated with the liver and adipose tissue. All membrane-localized enzymes are coloured dark green in the image. First, dihydroxyacetone phosphate (or glycerone phosphate) from glycolysis is used by the cytosolic enzyme glycerol-3-phosphate dehydrogenase [NAD(+)] to synthesize sn-glycerol 3-phosphate. Second, the mitochondrial outer membrane enzyme glycerol-3-phosphate acyltransferase esterifies an acyl-group to the sn-1 position of sn-glycerol 3-phosphate to form 1-acyl-sn-glycerol 3-phosphate (lysophosphatidic acid or LPA). The next three steps are localized to the endoplasmic reticulum membrane. The enzyme 1-acyl-sn-glycerol-3-phosphate acyltransferase converts LPA into phosphatidic acid (1,2-diacyl-sn-glycerol 3-phosphate) by esterifying an acyl-group to the sn-2 position of the glycerol backbone. Next, magnesium-dependent phosphatidate phosphatase catalyzes the conversion of phosphatidic acid into diacylglycerol. Last, the enzyme diacylglycerol O-acyltransferase synthesizes triacylglycerol from diacylglycerol and a fatty acyl-CoA.

Steps:
1. NADH + Dihydroxyacetone phosphate + Hydrogen Ion => NAD + Glycerol 3-phosphate; enzyme: Glycerol-3-phosphate dehydrogenase [NAD(+)], cytoplasmic (GPD1)
2. Tetradecanoyl-CoA + Glycerol 3-phosphate => Coenzyme A + LPA(14:0/0:0); enzyme: Dihydroxyacetone phosphate acyltransferase (GNPAT)
3. Transport: LPA(14:0/0:0) [Mitochondrial Outer Membrane] => LPA(14:0/0:0) [Endoplasmic Reticulum Membrane]
4. LPA(14:0/0:0) + gamma-Linolenoyl-CoA => Coenzyme A + PA(14:0/18:3(6Z,9Z,12Z)); enzyme: 1-acyl-sn-glycerol-3-phosphate acyltransferase alpha (AGPAT1)
5. Water + PA(14:0/18:3(6Z,9Z,12Z)) => DG(14:0/18:3(6Z,9Z,12Z)/0:0) + Phosphate; enzyme: Lipin 1 (LPIN1)
6. DG(14:0/18:3(6Z,9Z,12Z)/0:0) + Docosanoyl-CoA => Coenzyme A + TG(14:0/18:3(6Z,9Z,12Z)/22:0); enzyme: Diacylglycerol O-acyltransferase 1 (DGAT1)

Linked pathways:
Glycolysis via Dihydroxyacetone phosphate

Proteins:
Glycerol-3-phosphate dehydrogenase [NAD(+)], cytoplasmic (GPD1, Q5EA88); Dihydroxyacetone phosphate acyltransferase (GNPAT, A4IF87); Lipin 1 (LPIN1, E1BPE8); Diacylglycerol O-acyltransferase 1 (DGAT1, Q8MK44); 1-acyl-sn-glycerol-3-phosphate acyltransferase alpha (AGPAT1, Q95JH2)

Metabolites:
Coenzyme A; DG(14:0/18:3(6Z,9Z,12Z)/0:0); Dihydroxyacetone phosphate; Docosanoyl-CoA; Glycerol 3-phosphate; Hydrogen Ion; LPA(14:0/0:0); NAD; NADH; PA(14:0/18:3(6Z,9Z,12Z)); Phosphate; TG(14:0/18:3(6Z,9Z,12Z)/22:0); Tetradecanoyl-CoA; Water; gamma-Linolenoyl-CoA

Pathway: De Novo Triacylglycerol Biosynthesis TG(14:0/18:3(6Z,9Z,12Z)/22:0) (SMP0072888, PW073904)